Cardiolipin Biosynthesis CL(i-14:0/i-15:0/a-13:0/a-25:0)[rac] (PW598942)

Organism: Bos taurus
Category: Metabolic
Propagated by homology from PW449791

Reactions among these elements:
1. Dihydroxyacetone phosphate + NADH => Glycerol 3-phosphate + NAD; catalysed by Glycerol-3-phosphate dehydrogenase [NAD(+)], cytoplasmic (GPD1)
2. Isotetradecanoyl-CoA + Glycerol 3-phosphate => Coenzyme A + LysoPA(i-14:0/0:0); catalysed by Glycerol-3-phosphate acyltransferase
3. LysoPA(i-14:0/0:0) + Isopentadecanoyl-CoA => PA(i-14:0/i-15:0) + Coenzyme A; catalysed by 1-Acyl-sn-glycerol-3-phosphate acyltransferase epsilon
4. Cytidine triphosphate + PA(i-14:0/i-15:0) => Pyrophosphate + CDP-DG(i-14:0/i-15:0); catalysed by Phosphatidate cytidylyltransferase 2
5. CDP-DG(i-14:0/i-15:0) + Glycerol 3-phosphate => PGP(i-14:0/i-15:0) + Cytidine monophosphate; catalysed by CDP-diacylglycerol--glycerol-3-phosphate 3-phosphatidyltransferase, mitochondrial

Proteins:
Glycerol-3-phosphate dehydrogenase [NAD(+)], cytoplasmic (GPD1, Q5EA88); Glycerol-3-phosphate dehydrogenase [NAD(+)], cytoplasmic (GPD1, Q2HJE6); Phosphatidate cytidylyltransferase 2 (CDS2, A0JNC1); CDP-diacylglycerol--glycerol-3-phosphate 3-phosphatidyltransferase, mitochondrial (PGS1, Q2KJ28); Glycerol-3-phosphate acyltransferase; 1-Acyl-sn-glycerol-3-phosphate acyltransferase epsilon; Phosphatidylglycerophosphatase and protein-tyrosine phosphatase 1; Cardiolipin synthase

Genes in the diagram:
GPAM, AGPAT4, PTPMT1, CRLS1

Metabolites:
CDP-DG(a-13:0/a-25:0); CDP-DG(i-14:0/i-15:0); Coenzyme A; Cytidine monophosphate; Cytidine triphosphate; Dihydroxyacetone phosphate; Glycerol 3-phosphate; Hydrogen Ion; Isopentadecanoyl-CoA; Isotetradecanoyl-CoA; LysoPA(i-14:0/0:0); NAD; NADH; PA(i-14:0/i-15:0); PG(16:0/16:0); PGP(i-14:0/i-15:0); Phosphate; Pyrophosphate; Water

Summary:
Cardiolipin (CL) is an important component of the inner mitochondrial membrane where it constitutes about 20% of the total lipid composition. It is essential for the optimal function of numerous enzymes that are involved in mitochondrial energy metabolism (Wikipedia). Cardiolipin biosynthesis occurs mainly in the mitochondria, but there also exists an alternative synthesis route for CDP-diacylglycerol that takes place in the endoplasmic reticulum. This second route may supplement this pathway. All membrane-localized enzymes are coloured dark green in the image. First, dihydroxyacetone phosphate (or glycerone phosphate) from glycolysis is used by the cytosolic enzyme glycerol-3-phosphate dehydrogenase [NAD(+)] to synthesize sn-glycerol 3-phosphate. Second, the mitochondrial outer membrane enzyme glycerol-3-phosphate acyltransferase esterifies an acyl-group to the sn-1 position of sn-glycerol 3-phosphate to form 1-acyl-sn-glycerol 3-phosphate (lysophosphatidic acid or LPA). Third, the enzyme 1-acyl-sn-glycerol-3-phosphate acyltransferase converts LPA into phosphatidic acid (PA or 1,2-diacyl-sn-glycerol 3-phosphate) by esterifying an acyl-group to the sn-2 position of the glycerol backbone. PA is then transferred to the inner mitochondrial membrane to continue cardiolipin synthesis. Fourth, magnesium-dependent phosphatidate cytidylyltransferase catalyzes the conversion of PA into CDP-diacylglycerol. Fifth, CDP-diacylglycerol--glycerol-3-phosphate 3-phosphatidyltransferase synthesizes phosphatidylglycerophosphate (PGP). Sixth, phosphatidylglycerophosphatase and protein-tyrosine phosphatase dephosphorylates PGP to form phosphatidylglycerol (PG). Last, cardiolipin synthase catalyzes the synthesis of cardiolipin by transferring a phosphatidyl group from a second CDP-diacylglycerol to PG. It requires a divalent metal cation cofactor.